Cardiolipin Biosynthesis CL(i-14:0/i-13:0/i-22:0/i-15:0) (SMP0062265, PW063217)

Organism: Homo sapiens
Category: Disease

Description
Cardiolipin (CL) is an important component of the inner mitochondrial membrane where it constitutes about 20% of the total lipid composition. It is essential for the optimal function of numerous enzymes that are involved in mitochondrial energy metabolism. (Wikipedia) Cardiolipin biosynthesis occurs mainly in the mitochondria, but there also exists an alternative synthesis route for CDP-diacylglycerol that takes place in the endoplasmic reticulum. This second route may supplement this pathway. All membrane-localized enzymes are coloured dark green in the image. First, dihydroxyacetone phosphate (or glycerone phosphate) from glycolysis is used by the cytosolic enzyme glycerol-3-phosphate dehydrogenase [NAD(+)] to synthesize sn-glycerol 3-phosphate. Second, the mitochondrial outer membrane enzyme glycerol-3-phosphate acyltransferase esterifies an acyl-group to the sn-1 position of sn-glycerol 3-phosphate to form 1-acyl-sn-glycerol 3-phosphate (lysophosphatidic acid or LPA). Third, the enzyme 1-acyl-sn-glycerol-3-phosphate acyltransferase converts LPA into phosphatidic acid (PA or 1,2-diacyl-sn-glycerol 3-phosphate) by esterifying an acyl-group to the sn-2 position of the glycerol backbone. PA is then transferred to the inner mitochondrial membrane to continue cardiolipin synthesis. Fourth, magnesium-dependent phosphatidate cytidylyltransferase catalyzes the conversion of PA into CDP-diacylglycerol. Fifth, CDP-diacylglycerol--glycerol-3-phosphate 3-phosphatidyltransferase synthesizes phosphatidylglycerophosphate (PGP). Sixth, phosphatidylglycerophosphatase and protein-tyrosine phosphatase dephosphorylates PGP to form phosphatidylglycerol (PG). Last, cardiolipin synthase catalyzes the synthesis of cardiolipin by transferring a phosphatidyl group from a second CDP-diacylglycerol to PG. It requires a divalent metal cation cofactor. Newly synthesized cardiolipins undergo remodeling, a process carried out by the enzyme tafazzin. A mutated tafazzin gene disrupts this post-synthetic remodeling and causes Barth syndrome (BTHS), an X-linked human disease (PMID: 16973164). BTHS patients seem to lack acyl specificity and consequently, many potential cardiolipin species can exist (PMID: 16226238).

Reactions
1. NADH + Dihydroxyacetone phosphate + Hydrogen Ion => NAD + Glycerol 3-phosphate; catalyst: Glycerol-3-phosphate dehydrogenase [NAD(+)], cytoplasmic (GPD1)
2. Isotetradecanoyl-CoA + Glycerol 3-phosphate => Coenzyme A + LPA(i-14:0/0:0); catalyst: Glycerol-3-phosphate acyltransferase 1, mitochondrial (GPAM)
3. LPA(i-14:0/0:0) + Isotridecanoyl-CoA => PA(i-14:0/i-13:0) + Coenzyme A; catalyst: 1-acyl-sn-glycerol-3-phosphate acyltransferase epsilon (AGPAT5)
4. PA(i-14:0/i-13:0) + Cytidine triphosphate => CDP-DG(i-14:0/i-13:0) + Pyrophosphate; catalyst: Phosphatidate cytidylyltransferase 2 (CDS2); EC 2.7.7.41
5. CDP-DG(i-14:0/i-13:0) + Glycerol 3-phosphate => Cytidine monophosphate + PGP(i-14:0/i-13:0); catalyst: CDP-diacylglycerol--glycerol-3-phosphate 3-phosphatidyltransferase, mitochondrial (PGS1); EC 2.7.8.5
6. Water + PGP(i-14:0/i-13:0) => PG(i-14:0/i-13:0) + Phosphate; catalyst: Phosphatidylglycerophosphatase and protein-tyrosine phosphatase 1 (PTPMT1)
7. PG(i-14:0/i-13:0) + CDP-DG(i-22:0/i-15:0) => Cytidine monophosphate + CL(i-14:0/i-13:0/i-22:0/i-15:0); catalyst: Cardiolipin synthase (CRLS1)

Linked pathways
Glycolysis via Dihydroxyacetone phosphate

Proteins
Phosphatidate cytidylyltransferase 2 (CDS2, O95674); Cardiolipin synthase (CRLS1, Q9UJA2); CDP-diacylglycerol--glycerol-3-phosphate 3-phosphatidyltransferase, mitochondrial (PGS1, Q32NB8); Glycerol-3-phosphate acyltransferase 1, mitochondrial (GPAM, Q9HCL2); Glycerol-3-phosphate dehydrogenase [NAD(+)], cytoplasmic (GPD1, P21695); Phosphatidylglycerophosphatase and protein-tyrosine phosphatase 1 (PTPMT1, Q8WUK0); 1-acyl-sn-glycerol-3-phosphate acyltransferase epsilon (AGPAT5, Q9NUQ2)

Metabolites
CDP-DG(i-14:0/i-13:0); CDP-DG(i-22:0/i-15:0); CL(i-14:0/i-13:0/i-22:0/i-15:0); Coenzyme A; Cytidine monophosphate; Cytidine triphosphate; Dihydroxyacetone phosphate; Glycerol 3-phosphate; Hydrogen Ion; Isotetradecanoyl-CoA; Isotridecanoyl-CoA; LPA(i-14:0/0:0); NAD; NADH; PA(i-14:0/i-13:0); PG(i-14:0/i-13:0); PGP(i-14:0/i-13:0); Phosphate; Pyrophosphate; Water

References
PMID 16678169, PMID 21173190, PMID 22409430, PMID 18238778, PMID 16460752, PMID 24549054, PMID 7772607, PMID 14702039, PMID 17974005